# Cardiolipin Biosynthesis CL(i-14:0/i-15:0/a-13:0/a-21:0) (SMP0062642, PW063597)

Organism: Homo sapiens
Category: Disease

## Steps
1. NADH + Dihydroxyacetone phosphate + Hydrogen Ion => NAD + Glycerol 3-phosphate; catalysed by Glycerol-3-phosphate dehydrogenase [NAD(+)], cytoplasmic (GPD1)
2. Isotetradecanoyl-CoA + Glycerol 3-phosphate => Coenzyme A + LPA(i-14:0/0:0); catalysed by Glycerol-3-phosphate acyltransferase 1, mitochondrial (GPAM)
3. LPA(i-14:0/0:0) + Isopentadecanoyl-CoA => Coenzyme A + PA(i-14:0/i-15:0); catalysed by 1-acyl-sn-glycerol-3-phosphate acyltransferase epsilon (AGPAT5)
4. Cytidine triphosphate + PA(i-14:0/i-15:0) => CDP-DG(i-14:0/i-15:0) + Pyrophosphate; catalysed by Phosphatidate cytidylyltransferase 2 (CDS2); EC 2.7.7.41
5. CDP-DG(i-14:0/i-15:0) + Glycerol 3-phosphate => PGP(i-14:0/i-15:0) + Cytidine monophosphate; catalysed by CDP-diacylglycerol--glycerol-3-phosphate 3-phosphatidyltransferase, mitochondrial (PGS1); EC 2.7.8.5
6. PGP(i-14:0/i-15:0) + Water => PG(i-14:0/i-15:0) + Phosphate; catalysed by Phosphatidylglycerophosphatase and protein-tyrosine phosphatase 1 (PTPMT1)
7. PG(i-14:0/i-15:0) + CDP-DG(a-13:0/a-21:0) => Cytidine monophosphate + CL(i-14:0/i-15:0/a-13:0/a-21:0); catalysed by Cardiolipin synthase (CRLS1)

## Linked pathways
Glycolysis via Dihydroxyacetone phosphate

## Proteins
Phosphatidate cytidylyltransferase 2 (CDS2, O95674); Cardiolipin synthase (CRLS1, Q9UJA2); CDP-diacylglycerol--glycerol-3-phosphate 3-phosphatidyltransferase, mitochondrial (PGS1, Q32NB8); Glycerol-3-phosphate acyltransferase 1, mitochondrial (GPAM, Q9HCL2); Glycerol-3-phosphate dehydrogenase [NAD(+)], cytoplasmic (GPD1, P21695); Phosphatidylglycerophosphatase and protein-tyrosine phosphatase 1 (PTPMT1, Q8WUK0); 1-acyl-sn-glycerol-3-phosphate acyltransferase epsilon (AGPAT5, Q9NUQ2)

## Metabolites
CDP-DG(a-13:0/a-21:0); CDP-DG(i-14:0/i-15:0); CL(i-14:0/i-15:0/a-13:0/a-21:0); Coenzyme A; Cytidine monophosphate; Cytidine triphosphate; Dihydroxyacetone phosphate; Glycerol 3-phosphate; Hydrogen Ion; Isopentadecanoyl-CoA; Isotetradecanoyl-CoA; LPA(i-14:0/0:0); NAD; NADH; PA(i-14:0/i-15:0); PG(i-14:0/i-15:0); PGP(i-14:0/i-15:0); Phosphate; Pyrophosphate; Water

## Description
Cardiolipin (CL) is an important component of the inner mitochondrial membrane where it constitutes about 20% of the total lipid composition. It is essential for the optimal function of numerous enzymes that are involved in mitochondrial energy metabolism. (Wikipedia) Cardiolipin biosynthesis occurs mainly in the mitochondria, but there also exists an alternative synthesis route for CDP-diacylglycerol that takes place in the endoplasmic reticulum. This second route may supplement this pathway. All membrane-localized enzymes are coloured dark green in the image. First, dihydroxyacetone phosphate (or glycerone phosphate) from glycolysis is used by the cytosolic enzyme glycerol-3-phosphate dehydrogenase [NAD(+)] to synthesize sn-glycerol 3-phosphate. Second, the mitochondrial outer membrane enzyme glycerol-3-phosphate acyltransferase esterifies an acyl-group to the sn-1 position of sn-glycerol 3-phosphate to form 1-acyl-sn-glycerol 3-phosphate (lysophosphatidic acid or LPA). Third, the enzyme 1-acyl-sn-glycerol-3-phosphate acyltransferase converts LPA into phosphatidic acid (PA or 1,2-diacyl-sn-glycerol 3-phosphate) by esterifying an acyl-group to the sn-2 position of the glycerol backbone. PA is then transferred to the inner mitochondrial membrane to continue cardiolipin synthesis. Fourth, magnesium-dependent phosphatidate cytidylyltransferase catalyzes the conversion of PA into CDP-diacylglycerol. Fifth, CDP-diacylglycerol--glycerol-3-phosphate 3-phosphatidyltransferase synthesizes phosphatidylglycerophosphate (PGP). Sixth, phosphatidylglycerophosphatase and protein-tyrosine phosphatase dephosphorylates PGP to form phosphatidylglycerol (PG). Last, cardiolipin synthase catalyzes the synthesis of cardiolipin by transferring a phosphatidyl group from a second CDP-diacylglycerol to PG. It requires a divalent metal cation cofactor. Newly synthesized cardiolipins undergo remodeling, a process carried out by the enzyme tafazzin. A mutated tafazzin gene disrupts this post-synthetic remodeling and causes Barth syndrome (BTHS), an X-linked human disease (PMID: 16973164). BTHS patients seem to lack acyl specificity and consequently, many potential cardiolipin species can exist (PMID: 16226238).

## References
PMID 16678169, PMID 21173190, PMID 22409430, PMID 18238778, PMID 16460752, PMID 24549054, PMID 7772607, PMID 14702039, PMID 17974005